# Sulfur cycle - Spirochaeta africana
KEGG pathway sfc01320
Organism: Spirochaeta africana (Prokaryotes > Bacteria > Spirochaetota > Spirochaeta)
Projected from a reference pathway through KEGG orthologs, so not all of it need apply to this organism.
Class: Pathway map

Sulfur is one of the six most common chemical elements CHNOPS that constitute living organisms. This map shows a biogeochemical cycle of sulfur compounds and how different microorganisms are responsible for chemical transformations under different environments including atmospheric, hydrospheric and lithospheric environments. Details of chemical reactions and responsible enzymes are shown in map00920 for Sulfur metabolism. Here chemical transformations are represented by KEGG modules, including sulfur reduction from elemental sulfur to hydrogen sulfide by sulfur-reducing bacteria and archaea, sulfide oxidation from hydrogen sulfide to elemental sulfur by sulfur-oxidizing phototrophs, sulfur oxidataion from thiosulfate to sulfate by sulfur-oxidizing chemotrophs, dissimilatory sulfate reduction by sulfate-reducing bacteria and archaea, and assimilatory sulfate reduction by both prokaryotes and eukaryotes excluding animals.

## Reactions
* Hydrogen sulfide => L-Cysteine. O-Acetyl-L-serine + Hydrogen sulfide <=> L-Cysteine + Acetate (R00897, EC 2.5.1.47). Catalysed by cysteine synthase: Spiaf_2045.

## Modules complete in this genome
* Cysteine biosynthesis, serine => cysteine (M00021)
